One subsystem of AGORA 1.03 Comamonas testosteroni CNB-2, a genome-scale metabolic model of Comamonas testosteroni CNB-2: 31 reactions and 48 genes.

- 1-Pyrroline-4-hydroxy-2-carboxylate + Water + proton <-> 2,5-Dioxopentanoate + Ammonium in the cytosol. 1-Pyrroline-4-hydroxy-2-carboxylate aminohydrolase (decyclizing), encoded by (g.2973.peg.4247 or g.2973.peg.4346) or g.2973.peg.253.
- 5-Deoxyadenosine + Water -> 5-deoxyribose + Adenine in the cytosol. 5-deoxyadenosine nuclosidase, no gene assigned.
- N(2)-acetyl-L-ornithine + Carbamoyl phosphate -> N-Acetyl-L-citrulline + hydrogenphosphate in the cytosol. N-acetylornithine carbamoyltransferase, encoded by 688245.4.peg.3856.
- trans-Aconitate + S-Adenosyl-L-methionine -> E-3-carboxy-2-pentenedioate 6-methyl ester + S-Adenosyl-L-homocysteine in the cytosol. Trans-aconitate methyltransferase (EC 2.1.1.144), encoded by g.2973.peg.2823.
- N(2)-acetyl-L-ornithine + 2-Oxoglutarate <-> 2-acetamido-5-oxopentanoate + L-glutamate(1-) in the cytosol. acetylornithine transaminase (EC 2.6.1.11), encoded by 688245.4.peg.297 or 688245.4.peg.3855.
- ATP + L-glutamate(1-) -> ADP + L-Glutamate 5-phosphate in the cytosol. glutamate 5-kinase (EC 2.7.2.11), encoded by 688245.4.peg.897.
- L-Glutamate 5-phosphate + proton + Nicotinamide adenine dinucleotide phosphate - reduced <-> L-Glutamate 5-semialdehyde + Nicotinamide adenine dinucleotide phosphate + hydrogenphosphate in the cytosol. Glutamate-5-semialdehyde dehydrogenase, reversible, encoded by 688245.4.peg.4803.
- N(2)-acetyl-L-ornithine + L-glutamate(1-) <-> N-acetyl-L-glutamate(2-) + Ornithine in the cytosol. ornithine transacetylase (EC 2.3.1.35), encoded by 688245.4.peg.4528 or 688245.4.peg.4961 or 688245.4.peg.883.
- N-acetyl-L-glutamate(2-) + ATP -> N-acetyl-L-gamma-glutamyl phosphate(3-) + ADP in the cytosol. acetylglutamate kinase (EC 2.7.2.8), encoded by 688245.4.peg.4439.
- Ornithine + Succinate -> Water + N2-Succinyl-L-ornithine in the cytosol. putative succinylornthine synthesis (hypothetical reaction), no gene assigned.
- Carbamoyl phosphate + N2-Succinyl-L-ornithine -> hydrogenphosphate + N-succinyl-L-citrulline in the cytosol. N-succinyl-L-ornithine transcarbamylase, no gene assigned.
- Water + N-succinyl-L-citrulline -> L-citrulline + proton + Succinate in the cytosol. N-succinyl-L-citrulline desuccinylase (spontaneous), no gene assigned.
- Ornithine -> Ammonium + L-proline in the cytosol. ornithine cyclodeaminase (EC 4.3.1.12), encoded by 688245.4.peg.4405.
- Nicotinamide adenine dinucleotide phosphate + L-proline <-> 1-Pyrroline-5-carboxylate + 2 proton + Nicotinamide adenine dinucleotide phosphate - reduced in the cytosol. L-ProlineNADP+ 5-oxidoreductase, encoded by 688245.4.peg.4684.
- 2-Oxoglutarate + O2 + L-proline -> trans-4-hydroxy-L-proline + carbon dioxide + Succinate in the cytosol. L-Proline,2-oxoglutarate:oxygen oxidoreductase (4-hydroxylating), encoded by g.2973.peg.975.
- trans-4-hydroxy-L-proline <-> cis-4-Hydroxy-D-proline in the cytosol. trans-4-Hydroxy-L-proline 2-epimerase, encoded by g.2973.peg.3630.
- trans-4-hydroxy-L-proline + Flavin adenine dinucleotide oxidized <-> L-1-Pyrroline-3-hydroxy-5-carboxylate + Flavin adenine dinucleotide reduced + proton in the cytosol. Proline dehydrogenase (trans-4-Hydroxy-L-proline), encoded by g.2973.peg.2482 or g.2973.peg.2144.
- Nicotinamide adenine dinucleotide + L-proline -> 1-Pyrroline-5-carboxylate + 2 proton + Nicotinamide adenine dinucleotide - reduced in the cytosol. L-ProlineNAD+ 5-Oxidoreductase (EC 1.5.1.2, 1.5.99.8), encoded by g.2973.peg.4955.
- Flavin adenine dinucleotide oxidized + L-proline -> 1-Pyrroline-5-carboxylate + Flavin adenine dinucleotide reduced + proton in the cytosol. Proline Dehydrogenase (EC 1.5.-.-, 1.5.99.8), encoded by g.2973.peg.2482 or g.2973.peg.2144.
- S-Adenosyl-L-methionine + proton -> S-Adenosylmethioninamine + carbon dioxide in the cytosol. Adenosylmethionine Decarboxylase (EC 4.1.1.50), no gene assigned.
- Allophanate + Water + 3 proton -> 2 carbon dioxide + 2 Ammonium in the cytosol. allophanate hydrolase (EC 3.5.1.54), encoded by g.2973.peg.4272 and g.2973.peg.4272.
- L-argininium(1+) + proton -> agmatinium(2+) + carbon dioxide in the cytosol. arginine decarboxylase (EC 4.1.1.19), encoded by g.2973.peg.1758.
- agmatinium(2+) + Water -> N-Carbamoylputrescine + Ammonium in the cytosol. Agmantine deiminase, encoded by g.2973.peg.1556 or g.2973.peg.1783.
- 2-Oxoglutarate + erythro-4-hydroxy-L-glutamate(1-) -> 4-hydroxy-2-oxoglutarate(2-) + L-glutamate(1-) in the cytosol. L-Erythro-4-Hydroxyglutamate:2-Oxoglutarate Aminotransferase (EC 2.6.1.23), encoded by g.2973.peg.509 or g.2973.peg.4251 or g.2973.peg.2815 or g.2973.peg.3899 or g.2973.peg.4746 or g.2973.peg.2377 or g.2973.peg.586 or g.2973.peg.2923 or g.2973.peg.849 or g.2973.peg.1253 or g.2973.peg.1658 or g.2973.peg.1267 or g.2973.peg.2725.
- 4-hydroxy-2-oxoglutarate(2-) <-> glyoxylate + pyruvate in the cytosol. 2-dehydro-3-deoxy-phosphogluconate aldolase (EC 4.1.3.16, 4.1.3.42), encoded by (g.2973.peg.2499 and g.2973.peg.2499) or g.2973.peg.2499.
- gamma-glutamyl-gamma-butyraldehyde + Water + Nicotinamide adenine dinucleotide phosphate <-> gamma-glutamyl-gamma aminobutyric acid + 2 proton + Nicotinamide adenine dinucleotide phosphate - reduced in the cytosol. gamma-glutamyl-gamma aminobutyric acid dehydrogenase (EC 1.2.1.-), encoded by g.2973.peg.68.
- gamma-glutamyl-gamma-butyraldehyde + Water + Nicotinamide adenine dinucleotide <-> gamma-glutamyl-gamma aminobutyric acid + 2 proton + Nicotinamide adenine dinucleotide - reduced in the cytosol. Gamma-glutamyl-gamma aminobutyric acid dehydrogenase, NAD, encoded by g.2973.peg.68.
- 5-Methylthioadenosine + Water -> 5-Methylthio-D-ribose + Adenine in the cytosol. methylthioadenosine nucleosidase (EC 3.2.2.16, 3.2.2.9), encoded by g.2973.peg.4318 and g.2973.peg.4318.
- Acetyl-CoA + Spermidine -> N(1)-acetylspermidinium(2+) + Coenzyme A + proton in the cytosol. Spermidine acetyltransferase (EC 2.3.1.57), encoded by g.2973.peg.1980.
- Acetyl-CoA + Spermidine -> Coenzyme A + proton + N(8)-acetylspermidinium(2+) in the cytosol. Spermidine acetyltransferase (N8) (EC 2.3.1.57, 2.6.1.29), encoded by g.2973.peg.1980.
- Water + 2 proton + Urea -> carbon dioxide + 2 Ammonium in the cytosol. urease (EC 3.5.1.5), encoded by (g.2973.peg.4753 and g.2973.peg.4550 and g.2973.peg.4313) or (g.2973.peg.4948 and g.2973.peg.4657 and g.2973.peg.4045 and g.2973.peg.4858).

Genes: g.2973.peg.4247, g.2973.peg.4346, g.2973.peg.253, g.2973.peg.3630, 688245.4.peg.4439, 688245.4.peg.3856, g.2973.peg.2823, 688245.4.peg.297, 688245.4.peg.3855, g.2973.peg.1556, g.2973.peg.1783, g.2973.peg.4272, g.2973.peg.1758, g.2973.peg.2499, g.2973.peg.509, g.2973.peg.4251, g.2973.peg.2815, g.2973.peg.3899, g.2973.peg.4746, g.2973.peg.2377, g.2973.peg.586, g.2973.peg.2923, g.2973.peg.849, g.2973.peg.1253, g.2973.peg.1658, g.2973.peg.1267, g.2973.peg.2725, 688245.4.peg.4803, g.2973.peg.68, 688245.4.peg.897, g.2973.peg.4318, 688245.4.peg.4405, 688245.4.peg.4528, 688245.4.peg.4961, 688245.4.peg.883, 688245.4.peg.4684, g.2973.peg.975, g.2973.peg.4955, g.2973.peg.2482, g.2973.peg.2144, g.2973.peg.1980, g.2973.peg.4753, g.2973.peg.4550, g.2973.peg.4313, g.2973.peg.4948, g.2973.peg.4657, g.2973.peg.4045, g.2973.peg.4858

Subsystem: Arginine and proline metabolism